Pyrimidine metabolism in an organism or community that the file does not name
Subsystem of input (galaxyproject/tools-iuc), a genome-scale metabolic model of an organism or community that the file does not name. It holds 11 reactions.
The model file names no subsystems; reactions are grouped by the subsystem or pathway that their identifiers have in BiGG, VMH, KEGG or MetaCyc, so a group may be only a fragment of its pathway.

1. ATP:CMP phosphotransferase (rxn00364_c0), EC 2.7.4.14, 2.7.4.25
   H+ + ATP + CMP → ADP + CDP  (cytosol)

2. UTP:L-glutamine amido-ligase (ADP-forming) (rxn00412_c0), EC 6.3.4.2
   H2O + L-Glutamine + ATP + UTP → Phosphate + 2 H+ + L-Glutamate + ADP + CTP  (cytosol)

3. Carbamoyl-phosphate:L-aspartate carbamoyltransferase (rxn01018_c0), EC 2.1.3.2
   L-Aspartate + Carbamoylphosphate ⇌ Phosphate + H+ + N-Carbamoyl-L-aspartate  (cytosol)

4. Orotidine-5'-phosphate:diphosphate phospho-alpha-D-ribosyl-transferase (rxn01362_c0), EC 2.4.2.10
   PRPP + Orotate → H+ + PPi + Orotidylic acid  (cytosol)

5. orotidine-5'-phosphate carboxy-lyase (UMP-forming) (rxn00710_c0), EC 4.1.1.23
   H+ + Orotidylic acid → CO2 + UMP  (cytosol)

6. ATP:UMP phosphotransferase (rxn00119_c0), EC 2.7.4.14, 2.7.4.22, 2.7.4.4
   H+ + ATP + UMP ⇌ ADP + UDP  (cytosol)

7. ATP:dUMP phosphotransferase (rxn01517_c0), EC 2.7.4.4, 2.7.4.9
   H+ + ATP + dUMP ⇌ ADP + dUDP  (cytosol)

8. 5,10-methylenetetrahydrofolate,NADPH:dUMP C-methyltransferase (rxn04464_c0), EC 2.1.1.148
   5-10-Methylenetetrahydrofolate + dUMP + FADH2 → Tetrahydrofolate + H+ + FAD + dTMP  (cytosol)

9. ATP:dTMP phosphotransferase (rxn01513_c0), EC 2.7.4.12, 2.7.4.13, 2.7.4.9
   H+ + ATP + dTMP ⇌ ADP + dTDP  (cytosol)

10. ATP:dTDP phosphotransferase (rxn01512_c0), EC 2.7.4.6
   ATP + dTDP ⇌ ADP + TTP  (cytosol)

11. 2'-Deoxyuridine 5'-diphosphate:oxidized-thioredoxin 2'-oxidoreductase (rxn06075_c0), EC 1.17.4.1
   UDP + trdrd → H2O + dUDP + trdox  (cytosol)